alkane biosynthesis II in an organism or community that the file does not name
Subsystem of gapseq_com (YunliEricHsieh/IMIC), a genome-scale metabolic model of an organism or community that the file does not name. It holds 36 reactions and 38 genes.
The model file names no subsystems; reactions are grouped by the subsystem or pathway that their identifiers have in BiGG, VMH, KEGG or MetaCyc, so a group may be only a fragment of its pathway.

reaction | equation | compartment | EC | gene rule | PMID
MNXR147173_c8: Butanoate:CoA ligase (AMP-forming) | ATP-c0 + Butyrate-c0 + CoA-c0 => H+-c0 + PPi-c0 + Butyryl-CoA-c0 + AMP-c0 | c 8 | - | HLX50_02140 or HLX50_04245 or HLX50_08315 | -
MNXR136150_c8_r: fatty-acid--CoA ligase (Iso-C16:1) | H+-c0 + PPi-c0 + AMP-c0 + Iso-C16-c0 => ATP-c0 + CoA-c0 + Fatty acid (Iso-C16-c0 | c 8 | - | HLX50_21315 | -
MNXR191008_c8: Palmitate:CoA ligase (AMP-forming) | Palmitate-c0 + ATP-c0 + CoA-c0 => H+-c0 + PPi-c0 + Palmitoyl-CoA-c0 + AMP-c0 | c 8 | - | HLX50_05355 or HLX50_09775 or HLX50_10420 or HLX50_18945 or HLX50_19225 | -
MNXR136151_c8_r: fatty-acid--CoA ligase (anteiso-C17:1) | H+-c0 + PPi-c0 + AMP-c0 + Anteiso-C17-c0 => ATP-c0 + CoA-c0 + Fatty acid (Anteiso-C17-c0 | c 8 | - | HLX50_02045 | -
MNXR134815_c8: FACOAL140(ISO) | ATP-c0 + CoA-c0 + fa1-c0 => PPi-c0 + AMP-c0 + fa1coa-c0 | c 8 | - | HLX50_01035 or HLX50_03260 or HLX50_03455 or HLX50_14990 or HLX50_20295 or HLX50_22670 or HLX50_20085 or HLX50_22525 | -
MNXR136152_c8_r: fatty-acid--CoA ligase (Iso-C17:1) | H+-c0 + PPi-c0 + AMP-c0 + Iso-C17-c0 => ATP-c0 + CoA-c0 + Fatty acid (Iso-C17-c0 | c 8 | - | HLX50_09390 | -
MNXR134816_c8: FACOAL150(anteiso) | ATP-c0 + CoA-c0 + fa4-c0 => PPi-c0 + AMP-c0 + fa4coa-c0 | c 8 | - | HLX50_01035 or HLX50_03260 or HLX50_03455 or HLX50_14990 or HLX50_20295 or HLX50_22670 or HLX50_10105 | -
MNXR134817_c8: FACOAL150(ISO) | ATP-c0 + CoA-c0 + fa3-c0 => PPi-c0 + AMP-c0 + fa3coa-c0 | c 8 | - | HLX50_01035 or HLX50_03260 or HLX50_03455 or HLX50_14990 or HLX50_20295 or HLX50_22670 or HLX50_10105 | -
MNXR134818_c8: FACOAL160(ISO) | ATP-c0 + CoA-c0 + fa6-c0 => PPi-c0 + AMP-c0 + fa6coa-c0 | c 8 | - | HLX50_01035 or HLX50_03260 or HLX50_03455 or HLX50_14990 or HLX50_20295 or HLX50_22670 or HLX50_10105 | -
MNXR134819_c8: FACOAL170(anteiso) | ATP-c0 + CoA-c0 + fa12-c0 => PPi-c0 + AMP-c0 + fa12coa-c0 | c 8 | - | HLX50_01035 or HLX50_03260 or HLX50_03455 or HLX50_14990 or HLX50_20295 or HLX50_22670 or HLX50_10105 | -
MNXR134820_c8: FACOAL170(ISO) | ATP-c0 + CoA-c0 + fa11-c0 => PPi-c0 + AMP-c0 + fa11coa-c0 | c 8 | - | HLX50_01035 or HLX50_03260 or HLX50_03455 or HLX50_14990 or HLX50_20295 or HLX50_22670 or HLX50_10105 | -
MNXR191004_c8: acyl-coenzyme A ligase | ATP-c0 + Myristic acid-c0 + CoA-c0 => H+-c0 + PPi-c0 + Myristoyl-CoA-c0 + AMP-c0 | c 8 | - | HLX50_00875 | -
MNXR135804_c8: fatty-acid-CoA ligase (decanoate transport via vectoral Co-A coupling) | ATP-c0 [c 8] + CoA-c0 [c 8] + H+-e0 [extracellular space] + Decanoate-e0 [extracellular space] => 2 H+-c0 [c 8] + Decanoyl-CoA-c0 [c 8] + PPi-c0 [c 8] + AMP-c0 [c 8] | several | - | HLX50_10900 | -
MNXR135805_c8: fatty-acid-CoA ligase (dodecanoate transport via vectoral Co-A coupling) | ATP-c0 [c 8] + CoA-c0 [c 8] + H+-e0 [extracellular space] + ddca-e0 [extracellular space] => 2 H+-c0 [c 8] + PPi-c0 [c 8] + Lauroyl-CoA-c0 [c 8] + AMP-c0 [c 8] | several | - | HLX50_00170 | -
MNXR188940_c8: fatty-acid-CoA ligase (tetradecanoate transport via vectoral Co-A coupling) | ATP-c0 [c 8] + CoA-c0 [c 8] + H+-e0 [extracellular space] + Myristic acid-e0 [extracellular space] => 2 H+-c0 [c 8] + PPi-c0 [c 8] + Myristoyl-CoA-c0 [c 8] + AMP-c0 [c 8] | several | - | HLX50_12195 | -
MNXR135807_c8: fatty-acid-CoA ligase (tetradecenoate transport via vectoral Co-A coupling) | ATP-c0 [c 8] + CoA-c0 [c 8] + H+-e0 [extracellular space] + tetradecenoate-e0 [extracellular space] => H+-c0 [c 8] + PPi-c0 [c 8] + AMP-c0 [c 8] + Tetradecenoyl-CoA-c0 [c 8] | several | - | HLX50_09545 | -
MNXR188609_c8: fatty-acid-CoA ligase (hexadecanoate transport via vectoral Co-A coupling) | ATP-c0 [c 8] + CoA-c0 [c 8] + H+-e0 [extracellular space] + Palmitate-e0 [extracellular space] => 2 H+-c0 [c 8] + PPi-c0 [c 8] + Palmitoyl-CoA-c0 [c 8] + AMP-c0 [c 8] | several | - | HLX50_12035 | -
MNXR135808_c8: fatty-acid-CoA ligase (hexadecenoate transport via vectoral Co-A coupling) | ATP-c0 [c 8] + CoA-c0 [c 8] + H+-e0 [extracellular space] + hexadecenoate-e0 [extracellular space] => H+-c0 [c 8] + PPi-c0 [c 8] + Hexadecenoyl-CoA-c0 [c 8] + AMP-c0 [c 8] | several | - | HLX50_07235 | -
MNXR188563_c8: fatty-acid-CoA ligase (octadecanoate transport via vectoral Co-A coupling) | ATP-c0 [c 8] + CoA-c0 [c 8] + H+-e0 [extracellular space] + ocdca-e0 [extracellular space] => 2 H+-c0 [c 8] + PPi-c0 [c 8] + strcoa-c0 [c 8] + AMP-c0 [c 8] | several | - | HLX50_12750 or HLX50_12775 | -
MNXR135809_c8: fatty-acid-CoA ligase (octadecenoate transport via vectoral Co-A coupling) | ATP-c0 [c 8] + CoA-c0 [c 8] + H+-e0 [extracellular space] + octadecenoate-e0 [extracellular space] => H+-c0 [c 8] + PPi-c0 [c 8] + 2 Oleoyl-CoA-c0 [c 8] + AMP-c0 [c 8] | several | - | HLX50_12750 or HLX50_12775 | -
MNXR135810_c8: fatty-acid-CoA ligase (hexanoate transport via vectoral Co-A coupling) | ATP-c0 [c 8] + CoA-c0 [c 8] + H+-e0 [extracellular space] + Hexanoate-e0 [extracellular space] => 2 H+-c0 [c 8] + PPi-c0 [c 8] + Hexanoyl-CoA-c0 [c 8] + AMP-c0 [c 8] | several | - | HLX50_19340 | -
MNXR135811_c8: fatty-acid-CoA ligase (octanoate transport via vectoral Co-A coupling) | ATP-c0 [c 8] + CoA-c0 [c 8] + H+-e0 [extracellular space] + octanoate-e0 [extracellular space] => 2 H+-c0 [c 8] + Octanoyl-CoA-c0 [c 8] + PPi-c0 [c 8] + AMP-c0 [c 8] | several | - | HLX50_06835 | -
MNXR191037_c8: octanoyl-CoA ligase | ATP-c0 + CoA-c0 + octanoate-c0 => H+-c0 + Octanoyl-CoA-c0 + PPi-c0 + AMP-c0 | c 8 | - | HLX50_05355 or HLX50_09775 or HLX50_10420 or HLX50_18945 or HLX50_19225 | -
MNXR136032_c8: fatty-acid--CoA ligase (octadecynoate) | ATP-c0 + octadecynoate-c0 + CoA-c0 => PPi-c0 + AMP-c0 + Octadecynoyl-CoA-c0 | c 8 | - | HLX50_05355 or HLX50_09775 or HLX50_10420 or HLX50_18945 or HLX50_19225 | -
MNXR190231_c8: acyl-coenzyme A ligase | ocdca-c0 + ATP-c0 + CoA-c0 => H+-c0 + PPi-c0 + strcoa-c0 + AMP-c0 | c 8 | - | HLX50_05355 or HLX50_09775 or HLX50_10420 or HLX50_18945 or HLX50_19225 | -
MNXR191000_c8: acyl-coenzyme A ligase | ATP-c0 + ddca-c0 + CoA-c0 => H+-c0 + PPi-c0 + Lauroyl-CoA-c0 + AMP-c0 | c 8 | - | HLX50_05355 or HLX50_09775 or HLX50_10420 or HLX50_18945 or HLX50_19225 | -
MNXR190996_c8: RXN-13614.c | Decanoate-c0 + ATP-c0 + CoA-c0 => H+-c0 + Decanoyl-CoA-c0 + PPi-c0 + AMP-c0 | c 8 | - | HLX50_05355 or HLX50_09775 or HLX50_10420 or HLX50_18945 or HLX50_19225 | -
MNXR136150_c8: fatty-acid--CoA ligase (Iso-C16:1) | ATP-c0 + CoA-c0 + Fatty acid (Iso-C16-c0 => H+-c0 + PPi-c0 + AMP-c0 + Iso-C16-c0 | c 8 | - | HLX50_07270 | -
MNXR136151_c8: fatty-acid--CoA ligase (anteiso-C17:1) | ATP-c0 + CoA-c0 + Fatty acid (Anteiso-C17-c0 => H+-c0 + PPi-c0 + AMP-c0 + Anteiso-C17-c0 | c 8 | - | HLX50_07270 | -
MNXR136152_c8: fatty-acid--CoA ligase (Iso-C17:1) | ATP-c0 + CoA-c0 + Fatty acid (Iso-C17-c0 => H+-c0 + PPi-c0 + AMP-c0 + Iso-C17-c0 | c 8 | - | HLX50_07270 | -
MNXR136347_c8: fatty-acid--CoA ligase (Iso-C14:0) | ATP-c0 + CoA-c0 + fa1-c0 => PPi-c0 + AMP-c0 + Iso-C14-c0 | c 8 | - | HLX50_10455 | -
MNXR136348_c8: fatty-acid--CoA ligase (anteiso-C15:0) | ATP-c0 + CoA-c0 + fa4-c0 => PPi-c0 + AMP-c0 + Anteiso-C15-c0 | c 8 | - | HLX50_22555 | -
MNXR136349_c8: fatty-acid--CoA ligase (Iso-C15:0) | ATP-c0 + CoA-c0 + fa3-c0 => PPi-c0 + AMP-c0 + Iso-C15-c0 | c 8 | - | HLX50_21030 | -
MNXR136350_c8: fatty-acid--CoA ligase (Iso-C16:0) | ATP-c0 + CoA-c0 + fa6-c0 => PPi-c0 + AMP-c0 + Iso-C16-c0 | c 8 | - | HLX50_08245 | -
MNXR136352_c8: fatty-acid--CoA ligase (Iso-C17:0) | ATP-c0 + CoA-c0 + fa11-c0 => PPi-c0 + AMP-c0 + Iso-C17-c0 | c 8 | - | HLX50_04185 or HLX50_19545 | -
MNXR151340_c8: RXN-9644.c | Oleate-c0 + ATP-c0 + CoA-c0 => H+-c0 + PPi-c0 + 2 Oleoyl-CoA-c0 + AMP-c0 | c 8 | - | HLX50_09390 | -

Genes: HLX50_02140, HLX50_04245, HLX50_08315, HLX50_05355, HLX50_09775, HLX50_10420, HLX50_18945, HLX50_19225, HLX50_01035, HLX50_03260, HLX50_03455, HLX50_14990, HLX50_20295, HLX50_22670, HLX50_20085, HLX50_22525, HLX50_10105, HLX50_00875, HLX50_10900, HLX50_00170, HLX50_12195, HLX50_09545, HLX50_12035, HLX50_07235, HLX50_12750, HLX50_12775, HLX50_19340, HLX50_06835, HLX50_07270, HLX50_10455, HLX50_22555, HLX50_21030, HLX50_08245, HLX50_04185, HLX50_19545, HLX50_09390, HLX50_21315, HLX50_02045